AGORA2 Escherichia coli APEC O78: Inositol phosphate metabolism
Organism: Escherichia coli APEC O78
9 reactions and 9 genes.

- H2O + 1-phosphatidyl-1D-myo-inositol 3,4-bisphosphate(5-) => 1-phosphatidyl-1D-myo-inositol 3-phosphate(3-) + phosphate in the cytosol. 1-Phosphatidyl-1D-Myo-Inositol-3, 4-Bisphosphate 4-Phosphohydrolase (EC 3.1.3.66), encoded by APECO78_RS02125. Rhea 17196; KEGG R07299.
- ATP + 1D-myo-inositol 1,4,5-trisphosphate(6-) => ADP + H+ + 1D-myo-inositol 1,3,4,5-tetrakisphosphate(8-) in the cytosol. Inositol-1, 4, 5-Trisphosphate 3-Kinase, encoded by WP_000570540.1 or APECO78_RS08890. MetaNetX MNXR101564.
- H2O + 1D-myo-inositol 1-phosphate(2-) => myo-inositol + phosphate in the cytosol. Myo-Inositol 1-Phosphatase (EC 3.1.3.25), encoded by APECO78_RS17070. Rhea 27673; KEGG R01185; MetaNetX MNXR101570.
- H2O + 1D-myo-Inositol 3,4-bisphosphate => 1D-myo-inositol 3-phosphate(2-) + phosphate in the cytosol. Inositol-3, 4-Bisphosphate 4-Phosphatase (EC 3.1.3.66), encoded by APECO78_RS02125. MetaNetX MNXR100776.
- H2O + 1D-myo-inositol 3-phosphate(2-) => myo-inositol + phosphate in the cytosol. Myo-Inositol 3-Phosphatase (EC 3.1.3.25), encoded by APECO78_RS17070. Rhea 30742; KEGG R01187; MetaNetX MNXR101574.
- H2O + 1D-myo-inositol 4-phosphate(2-) => myo-inositol + phosphate in the cytosol. Myo-Inositol 4-Phosphatase (EC 3.1.3.25), encoded by APECO78_RS17070. Rhea 30738; KEGG R01186; MetaNetX MNXR101579.
- H2O + myo-inositol hexakisphosphate(12-) <=> myo-inositol 1,3,4,5,6-pentakisphosphate(10-) + phosphate in the cytosol. myo-Inositol-hexakisphosphate 6-phosphohydrolase, encoded by APECO78_RS03495 or WP_001132956.1.
- H2O + 1-phosphatidyl-1D-myo-inositol 3,4,5-trisphosphate(7-) <=> phosphatidylinositol 4,5-bisphosphate + phosphate in the cytosol. Phosphatidylinositol-3,4,5-trisphosphate 3-phosphohydrolase, encoded by WP_000491504.1.
- ATP + 1-phosphatidyl-1D-myo-inositol 4-phosphate(3-) <=> ADP + H+ + phosphatidylinositol 4,5-bisphosphate in the cytosol. ATP:1-phosphatidyl-1D-myo-inositol-4-phosphate 5-phosphotransferase, encoded by WP_000193393.1 or WP_000818618.1.

Genes: APECO78_RS02125, WP_000570540.1, APECO78_RS08890, APECO78_RS17070, APECO78_RS03495, WP_001132956.1, WP_000491504.1, WP_000193393.1, WP_000818618.1